Glycine and Serine Metabolism in an organism or community that the file does not name
Subsystem of SRR9220398.asm1 (Gibbons-Lab/2021_microbiome_course_data), a genome-scale metabolic model of an organism or community that the file does not name. It holds 11 reactions and 14 genes.
The model file names no subsystems; reactions are grouped by the subsystem or pathway that their identifiers have in BiGG, VMH, KEGG or MetaCyc, so a group may be only a fragment of its pathway.

- NADP+ + D-Serine <-> 2-Aminomalonate semialdehyde + H+ + NADPH in the cytosol. D-serine dehydrogenase, encoded by k141_1286_8 or k141_1437_67.
- NADP+ + L-Serine <-> 2-Aminomalonate semialdehyde + H+ + NADPH in the cytosol. L-serine dehydrogenase (EC 1.1.1.276), encoded by k141_1286_8 or k141_1437_67.
- ATP + (R)-Glycerate -> D-Glycerate 2-phosphate + ADP + H+ in the cytosol. Glycerate kinase (EC 2.7.1.165, 2.7.1.31), encoded by k141_625_1.
- 3-Phospho-D-glycerate + NAD+ -> 3-Phosphohydroxypyruvate + H+ + NADH in the cytosol. Phosphoglycerate dehydrogenase (EC 1.1.1.95), encoded by k141_342_8.
- 3-Phosphohydroxypyruvate + L-Glutamate -> 2-Oxoglutarate + O-Phospho-L-serine in the cytosol. Phosphoserine transaminase (EC 2.6.1.52), no gene assigned.
- H2O + O-Phospho-L-serine -> Phosphate + L-Serine in the cytosol. Phosphoserine phosphatase (L-serine) (EC 3.1.3.3), encoded by k141_1035_5 or k141_1085_2 or (k141_1085_2 and k141_766_33).
- L-Serine + 5,6,7,8-Tetrahydrofolate <-> Glycine + H2O + 5,10-Methylenetetrahydrofolate in the cytosol. Glycine hydroxymethyltransferase, reversible (EC 2.1.2.1), encoded by k141_205_43.
- Acetyl-CoA + Glycine <-> L-2-Amino-3-oxobutanoate + CoA in the cytosol. Glycine C-acetyltransferase (EC 2.3.1.29, 2.3.1.37), encoded by k141_304_34.
- L-Serine -> Ammonium + Pyruvate in the cytosol. L-serine deaminase (EC 4.3.1.15, 4.3.1.17, 4.3.1.19), encoded by k141_304_29 or k141_449_32 or (k141_449_31 and k141_449_32).
- D-Serine -> Ammonium + Pyruvate in the cytosol. D-serine deaminase (EC 4.3.1.18), encoded by k141_304_29.
- NAD+ + L-Threonine -> L-2-Amino-3-oxobutanoate + H+ + NADH in the cytosol. L-threonine dehydrogenase (EC 1.1.1.103), encoded by k141_304_33 or k141_494_129.